Fatty acid biosynthesis (unsaturated) in Homo sapiens
Subsystem of ecModel (SysBioChalmers/EnzymeConstrained_humanModels), a genome-scale metabolic model of Homo sapiens. It holds 144 reactions and 15 genes.

reaction | equation | compartment | EC | gene rule | PMID
(arm) | H+ + malonyl-CoA + oleoyl-CoA => pmet_HMR_2305 | cytosol | - | ELOVL5 or ELOVL1 or ELOVL4 or ELOVL3 or ELOVL7 or ELOVL6 or ELOVL2 | -
(No1) | 0.00010288 prot_Q9NYP7 [extracellular] + pmet_HMR_2305 [cytosol] => 3-oxo-11-cis-eicosenoyl-CoA [cytosol] + CO2 [cytosol] + CoA [cytosol] | several | - | ELOVL5 | -
(No1) | 3-oxo-11-cis-eicosenoyl-CoA [cytosol] + H+ [cytosol] + NADPH [cytosol] + 4.7893e-05 prot_Q53GQ0 [extracellular] => 3(S)-hydroxy-11-cis-eicosenoyl-CoA [cytosol] + NADP+ [cytosol] | several | - | HSD17B12 | -
(arm) | 3(S)-hydroxy-11-cis-eicosenoyl-CoA => pmet_HMR_2309 | cytosol | - | HACD3 or HIGD2A or HACD1 or HACD4 or HACD2 | -
(No1) | pmet_HMR_2309 [cytosol] + 6.6138e-11 prot_Q9P035 [extracellular] => H2O [cytosol] + trans,cis-2,11-eicosadienoyl-CoA [cytosol] | several | - | HACD3 | -
(arm) | H+ + NADPH + trans,cis-2,11-eicosadienoyl-CoA => pmet_HMR_2311 | cytosol | - | TECR or TECRL | -
(No1) | pmet_HMR_2311 [cytosol] + 0.0016244 prot_Q9NZ01 [extracellular] => (11Z)-eicosenoyl-CoA [cytosol] + NADP+ [cytosol] | several | - | TECR | -
(arm) | (11Z)-eicosenoyl-CoA + H+ + malonyl-CoA => pmet_HMR_2315 | cytosol | - | ELOVL5 or ELOVL1 or ELOVL4 or ELOVL3 or ELOVL7 or ELOVL6 or ELOVL2 | -
(No1) | 0.00010288 prot_Q9NYP7 [extracellular] + pmet_HMR_2315 [cytosol] => 3-oxo-13cis-docosenoyl-CoA [cytosol] + CO2 [cytosol] + CoA [cytosol] | several | - | ELOVL5 | -
(No1) | 3-oxo-13cis-docosenoyl-CoA [cytosol] + H+ [cytosol] + NADPH [cytosol] + 4.7893e-05 prot_Q53GQ0 [extracellular] => 3(S)-hydroxy-13-cis-docosenoyl-CoA [cytosol] + NADP+ [cytosol] | several | - | HSD17B12 | -
(arm) | 3(S)-hydroxy-13-cis-docosenoyl-CoA => pmet_HMR_2319 | cytosol | - | HACD3 or HIGD2A or HACD1 or HACD4 or HACD2 | -
(No1) | 6.6138e-11 prot_Q9P035 [extracellular] + pmet_HMR_2319 [cytosol] => H2O [cytosol] + trans,cis-2,13-docosadienoyl-CoA [cytosol] | several | - | HACD3 | -
(arm) | H+ + NADPH + trans,cis-2,13-docosadienoyl-CoA => pmet_HMR_2321 | cytosol | - | TECR or TECRL | -
(No1) | 0.0016244 prot_Q9NZ01 [extracellular] + pmet_HMR_2321 [cytosol] => (13Z)-docosenoyl-CoA [cytosol] + NADP+ [cytosol] | several | - | TECR | -
(arm) | (13Z)-docosenoyl-CoA + H+ + malonyl-CoA => pmet_HMR_2324 | cytosol | - | ELOVL5 or ELOVL1 or ELOVL4 or ELOVL3 or ELOVL7 or ELOVL6 or ELOVL2 | -
(No1) | 0.00010288 prot_Q9NYP7 [extracellular] + pmet_HMR_2324 [cytosol] => 3-oxo-cis-15-tetracosaenoyl-CoA [cytosol] + CO2 [cytosol] + CoA [cytosol] | several | - | ELOVL5 | -
(No1) | 3-oxo-cis-15-tetracosaenoyl-CoA [cytosol] + H+ [cytosol] + NADPH [cytosol] + 4.7893e-05 prot_Q53GQ0 [extracellular] => 3(S)-hydroxy-cis-15-tetracosaenoyl-CoA [cytosol] + NADP+ [cytosol] | several | - | HSD17B12 | -
(arm) | 3(S)-hydroxy-cis-15-tetracosaenoyl-CoA => pmet_HMR_2328 | cytosol | - | HACD3 or HIGD2A or HACD1 or HACD4 or HACD2 | -
(No1) | 6.6138e-11 prot_Q9P035 [extracellular] + pmet_HMR_2328 [cytosol] => H2O [cytosol] + trans,cis-2,15-tetracosadienoyl-CoA [cytosol] | several | - | HACD3 | -
(arm) | H+ + NADPH + trans,cis-2,15-tetracosadienoyl-CoA => pmet_HMR_2330 | cytosol | - | TECR or TECRL | -
(No1) | 0.0016244 prot_Q9NZ01 [extracellular] + pmet_HMR_2330 [cytosol] => (15Z)-tetracosenoyl-CoA [cytosol] + NADP+ [cytosol] | several | - | TECR | -
(arm) | (15Z)-tetracosenoyl-CoA + H+ + malonyl-CoA => pmet_HMR_2332 | cytosol | - | ELOVL5 or ELOVL1 or ELOVL4 or ELOVL3 or ELOVL7 or ELOVL6 or ELOVL2 | -
(No1) | 0.00010288 prot_Q9NYP7 [extracellular] + pmet_HMR_2332 [cytosol] => 3-oxo-hexacosenoyl-CoA [cytosol] + CO2 [cytosol] + CoA [cytosol] | several | - | ELOVL5 | -
(No1) | 3-oxo-hexacosenoyl-CoA [cytosol] + H+ [cytosol] + NADPH [cytosol] + 4.7893e-05 prot_Q53GQ0 [extracellular] => 3(S)-hydroxy-hexacosenoyl-CoA [cytosol] + NADP+ [cytosol] | several | - | HSD17B12 | -
(arm) | 3(S)-hydroxy-hexacosenoyl-CoA => pmet_HMR_2336 | cytosol | - | HACD3 or HIGD2A or HACD1 or HACD4 or HACD2 | -
(No1) | 6.6138e-11 prot_Q9P035 [extracellular] + pmet_HMR_2336 [cytosol] => H2O [cytosol] + trans,cis-2,17-hexacosadienoyl-CoA [cytosol] | several | - | HACD3 | -
(arm) | H+ + NADPH + trans,cis-2,17-hexacosadienoyl-CoA => pmet_HMR_2338 | cytosol | - | TECR or TECRL | -
(No1) | 0.0016244 prot_Q9NZ01 [extracellular] + pmet_HMR_2338 [cytosol] => hexacosenoyl-CoA [cytosol] + NADP+ [cytosol] | several | - | TECR | -
(No2) | 0.0016244 prot_Q5HYJ1 [extracellular] + pmet_HMR_2338 [cytosol] => hexacosenoyl-CoA [cytosol] + NADP+ [cytosol] | several | - | TECRL | -
(No2) | 6.6138e-11 prot_Q9BW72 [extracellular] + pmet_HMR_2336 [cytosol] => H2O [cytosol] + trans,cis-2,17-hexacosadienoyl-CoA [cytosol] | several | - | HIGD2A | -
(No3) | 6.6138e-11 prot_B0YJ81 [extracellular] + pmet_HMR_2336 [cytosol] => H2O [cytosol] + trans,cis-2,17-hexacosadienoyl-CoA [cytosol] | several | - | HACD1 | -
(No4) | 6.6138e-11 prot_Q5VWC8 [extracellular] + pmet_HMR_2336 [cytosol] => H2O [cytosol] + trans,cis-2,17-hexacosadienoyl-CoA [cytosol] | several | - | HACD4 | -
(No5) | 6.6138e-11 prot_Q6Y1H2 [extracellular] + pmet_HMR_2336 [cytosol] => H2O [cytosol] + trans,cis-2,17-hexacosadienoyl-CoA [cytosol] | several | - | HACD2 | -
(No2) | 0.00010288 prot_Q9BW60 [extracellular] + pmet_HMR_2332 [cytosol] => 3-oxo-hexacosenoyl-CoA [cytosol] + CO2 [cytosol] + CoA [cytosol] | several | - | ELOVL1 | -
(No3) | 0.00010288 prot_Q9GZR5 [extracellular] + pmet_HMR_2332 [cytosol] => 3-oxo-hexacosenoyl-CoA [cytosol] + CO2 [cytosol] + CoA [cytosol] | several | - | ELOVL4 | -
(No4) | 0.00010288 prot_Q9HB03 [extracellular] + pmet_HMR_2332 [cytosol] => 3-oxo-hexacosenoyl-CoA [cytosol] + CO2 [cytosol] + CoA [cytosol] | several | - | ELOVL3 | -
(No5) | 0.00010288 prot_A1L3X0 [extracellular] + pmet_HMR_2332 [cytosol] => 3-oxo-hexacosenoyl-CoA [cytosol] + CO2 [cytosol] + CoA [cytosol] | several | - | ELOVL7 | -
(No6) | 0.00010288 prot_Q9H5J4 [extracellular] + pmet_HMR_2332 [cytosol] => 3-oxo-hexacosenoyl-CoA [cytosol] + CO2 [cytosol] + CoA [cytosol] | several | - | ELOVL6 | -
(No7) | 0.00010288 prot_Q9NXB9 [extracellular] + pmet_HMR_2332 [cytosol] => 3-oxo-hexacosenoyl-CoA [cytosol] + CO2 [cytosol] + CoA [cytosol] | several | - | ELOVL2 | -
(No2) | 0.0016244 prot_Q5HYJ1 [extracellular] + pmet_HMR_2330 [cytosol] => (15Z)-tetracosenoyl-CoA [cytosol] + NADP+ [cytosol] | several | - | TECRL | -
(No2) | 6.6138e-11 prot_Q9BW72 [extracellular] + pmet_HMR_2328 [cytosol] => H2O [cytosol] + trans,cis-2,15-tetracosadienoyl-CoA [cytosol] | several | - | HIGD2A | -
(No3) | 6.6138e-11 prot_B0YJ81 [extracellular] + pmet_HMR_2328 [cytosol] => H2O [cytosol] + trans,cis-2,15-tetracosadienoyl-CoA [cytosol] | several | - | HACD1 | -
(No4) | 6.6138e-11 prot_Q5VWC8 [extracellular] + pmet_HMR_2328 [cytosol] => H2O [cytosol] + trans,cis-2,15-tetracosadienoyl-CoA [cytosol] | several | - | HACD4 | -
(No5) | 6.6138e-11 prot_Q6Y1H2 [extracellular] + pmet_HMR_2328 [cytosol] => H2O [cytosol] + trans,cis-2,15-tetracosadienoyl-CoA [cytosol] | several | - | HACD2 | -
(No2) | 0.00010288 prot_Q9BW60 [extracellular] + pmet_HMR_2324 [cytosol] => 3-oxo-cis-15-tetracosaenoyl-CoA [cytosol] + CO2 [cytosol] + CoA [cytosol] | several | - | ELOVL1 | -
(No3) | 0.00010288 prot_Q9GZR5 [extracellular] + pmet_HMR_2324 [cytosol] => 3-oxo-cis-15-tetracosaenoyl-CoA [cytosol] + CO2 [cytosol] + CoA [cytosol] | several | - | ELOVL4 | -
(No4) | 0.00010288 prot_Q9HB03 [extracellular] + pmet_HMR_2324 [cytosol] => 3-oxo-cis-15-tetracosaenoyl-CoA [cytosol] + CO2 [cytosol] + CoA [cytosol] | several | - | ELOVL3 | -
(No5) | 0.00010288 prot_A1L3X0 [extracellular] + pmet_HMR_2324 [cytosol] => 3-oxo-cis-15-tetracosaenoyl-CoA [cytosol] + CO2 [cytosol] + CoA [cytosol] | several | - | ELOVL7 | -
(No6) | 0.00010288 prot_Q9H5J4 [extracellular] + pmet_HMR_2324 [cytosol] => 3-oxo-cis-15-tetracosaenoyl-CoA [cytosol] + CO2 [cytosol] + CoA [cytosol] | several | - | ELOVL6 | -
(No7) | 0.00010288 prot_Q9NXB9 [extracellular] + pmet_HMR_2324 [cytosol] => 3-oxo-cis-15-tetracosaenoyl-CoA [cytosol] + CO2 [cytosol] + CoA [cytosol] | several | - | ELOVL2 | -
(No2) | 0.0016244 prot_Q5HYJ1 [extracellular] + pmet_HMR_2321 [cytosol] => (13Z)-docosenoyl-CoA [cytosol] + NADP+ [cytosol] | several | - | TECRL | -
(No2) | 6.6138e-11 prot_Q9BW72 [extracellular] + pmet_HMR_2319 [cytosol] => H2O [cytosol] + trans,cis-2,13-docosadienoyl-CoA [cytosol] | several | - | HIGD2A | -
(No3) | 6.6138e-11 prot_B0YJ81 [extracellular] + pmet_HMR_2319 [cytosol] => H2O [cytosol] + trans,cis-2,13-docosadienoyl-CoA [cytosol] | several | - | HACD1 | -
(No4) | 6.6138e-11 prot_Q5VWC8 [extracellular] + pmet_HMR_2319 [cytosol] => H2O [cytosol] + trans,cis-2,13-docosadienoyl-CoA [cytosol] | several | - | HACD4 | -
(No5) | 6.6138e-11 prot_Q6Y1H2 [extracellular] + pmet_HMR_2319 [cytosol] => H2O [cytosol] + trans,cis-2,13-docosadienoyl-CoA [cytosol] | several | - | HACD2 | -
(No2) | 0.00010288 prot_Q9BW60 [extracellular] + pmet_HMR_2315 [cytosol] => 3-oxo-13cis-docosenoyl-CoA [cytosol] + CO2 [cytosol] + CoA [cytosol] | several | - | ELOVL1 | -
(No3) | 0.00010288 prot_Q9GZR5 [extracellular] + pmet_HMR_2315 [cytosol] => 3-oxo-13cis-docosenoyl-CoA [cytosol] + CO2 [cytosol] + CoA [cytosol] | several | - | ELOVL4 | -
(No4) | 0.00010288 prot_Q9HB03 [extracellular] + pmet_HMR_2315 [cytosol] => 3-oxo-13cis-docosenoyl-CoA [cytosol] + CO2 [cytosol] + CoA [cytosol] | several | - | ELOVL3 | -
(No5) | 0.00010288 prot_A1L3X0 [extracellular] + pmet_HMR_2315 [cytosol] => 3-oxo-13cis-docosenoyl-CoA [cytosol] + CO2 [cytosol] + CoA [cytosol] | several | - | ELOVL7 | -
(No6) | 0.00010288 prot_Q9H5J4 [extracellular] + pmet_HMR_2315 [cytosol] => 3-oxo-13cis-docosenoyl-CoA [cytosol] + CO2 [cytosol] + CoA [cytosol] | several | - | ELOVL6 | -
(No7) | 0.00010288 prot_Q9NXB9 [extracellular] + pmet_HMR_2315 [cytosol] => 3-oxo-13cis-docosenoyl-CoA [cytosol] + CO2 [cytosol] + CoA [cytosol] | several | - | ELOVL2 | -
(No2) | pmet_HMR_2311 [cytosol] + 0.0016244 prot_Q5HYJ1 [extracellular] => (11Z)-eicosenoyl-CoA [cytosol] + NADP+ [cytosol] | several | - | TECRL | -
(No2) | pmet_HMR_2309 [cytosol] + 6.6138e-11 prot_Q9BW72 [extracellular] => H2O [cytosol] + trans,cis-2,11-eicosadienoyl-CoA [cytosol] | several | - | HIGD2A | -
(No3) | 6.6138e-11 prot_B0YJ81 [extracellular] + pmet_HMR_2309 [cytosol] => H2O [cytosol] + trans,cis-2,11-eicosadienoyl-CoA [cytosol] | several | - | HACD1 | -
(No4) | pmet_HMR_2309 [cytosol] + 6.6138e-11 prot_Q5VWC8 [extracellular] => H2O [cytosol] + trans,cis-2,11-eicosadienoyl-CoA [cytosol] | several | - | HACD4 | -
(No5) | 6.6138e-11 prot_Q6Y1H2 [extracellular] + pmet_HMR_2309 [cytosol] => H2O [cytosol] + trans,cis-2,11-eicosadienoyl-CoA [cytosol] | several | - | HACD2 | -
(No2) | 0.00010288 prot_Q9BW60 [extracellular] + pmet_HMR_2305 [cytosol] => 3-oxo-11-cis-eicosenoyl-CoA [cytosol] + CO2 [cytosol] + CoA [cytosol] | several | - | ELOVL1 | -
(No3) | 0.00010288 prot_Q9GZR5 [extracellular] + pmet_HMR_2305 [cytosol] => 3-oxo-11-cis-eicosenoyl-CoA [cytosol] + CO2 [cytosol] + CoA [cytosol] | several | - | ELOVL4 | -
(No4) | 0.00010288 prot_Q9HB03 [extracellular] + pmet_HMR_2305 [cytosol] => 3-oxo-11-cis-eicosenoyl-CoA [cytosol] + CO2 [cytosol] + CoA [cytosol] | several | - | ELOVL3 | -
(No5) | 0.00010288 prot_A1L3X0 [extracellular] + pmet_HMR_2305 [cytosol] => 3-oxo-11-cis-eicosenoyl-CoA [cytosol] + CO2 [cytosol] + CoA [cytosol] | several | - | ELOVL7 | -
(No6) | 0.00010288 prot_Q9H5J4 [extracellular] + pmet_HMR_2305 [cytosol] => 3-oxo-11-cis-eicosenoyl-CoA [cytosol] + CO2 [cytosol] + CoA [cytosol] | several | - | ELOVL6 | -
(No7) | 0.00010288 prot_Q9NXB9 [extracellular] + pmet_HMR_2305 [cytosol] => 3-oxo-11-cis-eicosenoyl-CoA [cytosol] + CO2 [cytosol] + CoA [cytosol] | several | - | ELOVL2 | -
(arm) | cis-vaccenoyl-CoA + H+ + malonyl-CoA => pmet_HMR_2342 | cytosol | - | ELOVL5 or ELOVL1 or ELOVL4 or ELOVL3 or ELOVL7 or ELOVL6 or ELOVL2 | -
(No1) | 0.00010288 prot_Q9NYP7 [extracellular] + pmet_HMR_2342 [cytosol] => 3-oxo-13-cis-eicosenoyl-CoA [cytosol] + CO2 [cytosol] + CoA [cytosol] | several | - | ELOVL5 | -
(No1) | 3-oxo-13-cis-eicosenoyl-CoA [cytosol] + H+ [cytosol] + NADPH [cytosol] + 4.7893e-05 prot_Q53GQ0 [extracellular] => 3(S)-hydroxy-13-cis-eicosenoyl-CoA [cytosol] + NADP+ [cytosol] | several | - | HSD17B12 | -
(arm) | 3(S)-hydroxy-13-cis-eicosenoyl-CoA => pmet_HMR_2344 | cytosol | - | HACD3 or HIGD2A or HACD1 or HACD4 or HACD2 | -
(No1) | 6.6138e-11 prot_Q9P035 [extracellular] + pmet_HMR_2344 [cytosol] => H2O [cytosol] + trans,cis-2,13-eicosadienoyl-CoA [cytosol] | several | - | HACD3 | -
(arm) | H+ + NADPH + trans,cis-2,13-eicosadienoyl-CoA => pmet_HMR_2345 | cytosol | - | TECR or TECRL | -
(No1) | 0.0016244 prot_Q9NZ01 [extracellular] + pmet_HMR_2345 [cytosol] => (13Z)-eicosenoyl-CoA [cytosol] + NADP+ [cytosol] | several | - | TECR | -
(No2) | 0.0016244 prot_Q5HYJ1 [extracellular] + pmet_HMR_2345 [cytosol] => (13Z)-eicosenoyl-CoA [cytosol] + NADP+ [cytosol] | several | - | TECRL | -
(No2) | 6.6138e-11 prot_Q9BW72 [extracellular] + pmet_HMR_2344 [cytosol] => H2O [cytosol] + trans,cis-2,13-eicosadienoyl-CoA [cytosol] | several | - | HIGD2A | -
(No3) | 6.6138e-11 prot_B0YJ81 [extracellular] + pmet_HMR_2344 [cytosol] => H2O [cytosol] + trans,cis-2,13-eicosadienoyl-CoA [cytosol] | several | - | HACD1 | -
(No4) | 6.6138e-11 prot_Q5VWC8 [extracellular] + pmet_HMR_2344 [cytosol] => H2O [cytosol] + trans,cis-2,13-eicosadienoyl-CoA [cytosol] | several | - | HACD4 | -
(No5) | 6.6138e-11 prot_Q6Y1H2 [extracellular] + pmet_HMR_2344 [cytosol] => H2O [cytosol] + trans,cis-2,13-eicosadienoyl-CoA [cytosol] | several | - | HACD2 | -
(No2) | 0.00010288 prot_Q9BW60 [extracellular] + pmet_HMR_2342 [cytosol] => 3-oxo-13-cis-eicosenoyl-CoA [cytosol] + CO2 [cytosol] + CoA [cytosol] | several | - | ELOVL1 | -
(No3) | 0.00010288 prot_Q9GZR5 [extracellular] + pmet_HMR_2342 [cytosol] => 3-oxo-13-cis-eicosenoyl-CoA [cytosol] + CO2 [cytosol] + CoA [cytosol] | several | - | ELOVL4 | -
(No4) | 0.00010288 prot_Q9HB03 [extracellular] + pmet_HMR_2342 [cytosol] => 3-oxo-13-cis-eicosenoyl-CoA [cytosol] + CO2 [cytosol] + CoA [cytosol] | several | - | ELOVL3 | -
(No5) | 0.00010288 prot_A1L3X0 [extracellular] + pmet_HMR_2342 [cytosol] => 3-oxo-13-cis-eicosenoyl-CoA [cytosol] + CO2 [cytosol] + CoA [cytosol] | several | - | ELOVL7 | -
(No6) | 0.00010288 prot_Q9H5J4 [extracellular] + pmet_HMR_2342 [cytosol] => 3-oxo-13-cis-eicosenoyl-CoA [cytosol] + CO2 [cytosol] + CoA [cytosol] | several | - | ELOVL6 | -
(No7) | 0.00010288 prot_Q9NXB9 [extracellular] + pmet_HMR_2342 [cytosol] => 3-oxo-13-cis-eicosenoyl-CoA [cytosol] + CO2 [cytosol] + CoA [cytosol] | several | - | ELOVL2 | -
(arm) | (7Z)-octadecenoyl-CoA + H+ + malonyl-CoA => pmet_HMR_2347 | cytosol | - | ELOVL5 or ELOVL1 or ELOVL4 or ELOVL3 or ELOVL7 or ELOVL6 or ELOVL2 | -
(No1) | 0.00010288 prot_Q9NYP7 [extracellular] + pmet_HMR_2347 [cytosol] => 3-oxo-9-cis-eicosenoyl-CoA [cytosol] + CO2 [cytosol] + CoA [cytosol] | several | - | ELOVL5 | -
(No1) | 3-oxo-9-cis-eicosenoyl-CoA [cytosol] + H+ [cytosol] + NADPH [cytosol] + 4.7893e-05 prot_Q53GQ0 [extracellular] => 3(S)-hydroxy-9-cis-eicosenoyl-CoA [cytosol] + NADP+ [cytosol] | several | - | HSD17B12 | -
(arm) | 3(S)-hydroxy-9-cis-eicosenoyl-CoA => pmet_HMR_2349 | cytosol | - | HACD3 or HIGD2A or HACD1 or HACD4 or HACD2 | -
(No1) | 6.6138e-11 prot_Q9P035 [extracellular] + pmet_HMR_2349 [cytosol] => H2O [cytosol] + trans,cis-2,9-eicosadienoyl-CoA [cytosol] | several | - | HACD3 | -
(arm) | H+ + NADPH + trans,cis-2,9-eicosadienoyl-CoA => pmet_HMR_2350 | cytosol | - | TECR or TECRL | -
(No1) | 0.0016244 prot_Q9NZ01 [extracellular] + pmet_HMR_2350 [cytosol] => 9-eicosenoyl-CoA [cytosol] + NADP+ [cytosol] | several | - | TECR | -
(arm) | 9-eicosenoyl-CoA + H+ + malonyl-CoA => pmet_HMR_2353 | cytosol | - | ELOVL5 or ELOVL1 or ELOVL4 or ELOVL3 or ELOVL7 or ELOVL6 or ELOVL2 | -
(No1) | 0.00010288 prot_Q9NYP7 [extracellular] + pmet_HMR_2353 [cytosol] => 3-oxo-11cis-docosenoyl-CoA [cytosol] + CO2 [cytosol] + CoA [cytosol] | several | - | ELOVL5 | -
(No1) | 3-oxo-11cis-docosenoyl-CoA [cytosol] + H+ [cytosol] + NADPH [cytosol] + 4.7893e-05 prot_Q53GQ0 [extracellular] => 3(S)-hydroxy-11-cis-docosenoyl-CoA [cytosol] + NADP+ [cytosol] | several | - | HSD17B12 | -
(arm) | 3(S)-hydroxy-11-cis-docosenoyl-CoA => pmet_HMR_2355 | cytosol | - | HACD3 or HIGD2A or HACD1 or HACD4 or HACD2 | -
(No1) | 6.6138e-11 prot_Q9P035 [extracellular] + pmet_HMR_2355 [cytosol] => H2O [cytosol] + trans,cis-2,11-docosadienoyl-CoA [cytosol] | several | - | HACD3 | -
(arm) | H+ + NADPH + trans,cis-2,11-docosadienoyl-CoA => pmet_HMR_2356 | cytosol | - | TECR or TECRL | -
(No1) | 0.0016244 prot_Q9NZ01 [extracellular] + pmet_HMR_2356 [cytosol] => (11Z)-docosenoyl-CoA [cytosol] + NADP+ [cytosol] | several | - | TECR | -
(No2) | 0.0016244 prot_Q5HYJ1 [extracellular] + pmet_HMR_2356 [cytosol] => (11Z)-docosenoyl-CoA [cytosol] + NADP+ [cytosol] | several | - | TECRL | -
(No2) | 6.6138e-11 prot_Q9BW72 [extracellular] + pmet_HMR_2355 [cytosol] => H2O [cytosol] + trans,cis-2,11-docosadienoyl-CoA [cytosol] | several | - | HIGD2A | -
(No3) | 6.6138e-11 prot_B0YJ81 [extracellular] + pmet_HMR_2355 [cytosol] => H2O [cytosol] + trans,cis-2,11-docosadienoyl-CoA [cytosol] | several | - | HACD1 | -
(No4) | 6.6138e-11 prot_Q5VWC8 [extracellular] + pmet_HMR_2355 [cytosol] => H2O [cytosol] + trans,cis-2,11-docosadienoyl-CoA [cytosol] | several | - | HACD4 | -
(No5) | 6.6138e-11 prot_Q6Y1H2 [extracellular] + pmet_HMR_2355 [cytosol] => H2O [cytosol] + trans,cis-2,11-docosadienoyl-CoA [cytosol] | several | - | HACD2 | -
(No2) | 0.00010288 prot_Q9BW60 [extracellular] + pmet_HMR_2353 [cytosol] => 3-oxo-11cis-docosenoyl-CoA [cytosol] + CO2 [cytosol] + CoA [cytosol] | several | - | ELOVL1 | -
(No3) | 0.00010288 prot_Q9GZR5 [extracellular] + pmet_HMR_2353 [cytosol] => 3-oxo-11cis-docosenoyl-CoA [cytosol] + CO2 [cytosol] + CoA [cytosol] | several | - | ELOVL4 | -
(No4) | 0.00010288 prot_Q9HB03 [extracellular] + pmet_HMR_2353 [cytosol] => 3-oxo-11cis-docosenoyl-CoA [cytosol] + CO2 [cytosol] + CoA [cytosol] | several | - | ELOVL3 | -
(No5) | 0.00010288 prot_A1L3X0 [extracellular] + pmet_HMR_2353 [cytosol] => 3-oxo-11cis-docosenoyl-CoA [cytosol] + CO2 [cytosol] + CoA [cytosol] | several | - | ELOVL7 | -
(No6) | 0.00010288 prot_Q9H5J4 [extracellular] + pmet_HMR_2353 [cytosol] => 3-oxo-11cis-docosenoyl-CoA [cytosol] + CO2 [cytosol] + CoA [cytosol] | several | - | ELOVL6 | -
(No7) | 0.00010288 prot_Q9NXB9 [extracellular] + pmet_HMR_2353 [cytosol] => 3-oxo-11cis-docosenoyl-CoA [cytosol] + CO2 [cytosol] + CoA [cytosol] | several | - | ELOVL2 | -
(No2) | 0.0016244 prot_Q5HYJ1 [extracellular] + pmet_HMR_2350 [cytosol] => 9-eicosenoyl-CoA [cytosol] + NADP+ [cytosol] | several | - | TECRL | -
(No2) | 6.6138e-11 prot_Q9BW72 [extracellular] + pmet_HMR_2349 [cytosol] => H2O [cytosol] + trans,cis-2,9-eicosadienoyl-CoA [cytosol] | several | - | HIGD2A | -
(No3) | 6.6138e-11 prot_B0YJ81 [extracellular] + pmet_HMR_2349 [cytosol] => H2O [cytosol] + trans,cis-2,9-eicosadienoyl-CoA [cytosol] | several | - | HACD1 | -
(No4) | 6.6138e-11 prot_Q5VWC8 [extracellular] + pmet_HMR_2349 [cytosol] => H2O [cytosol] + trans,cis-2,9-eicosadienoyl-CoA [cytosol] | several | - | HACD4 | -
(No5) | 6.6138e-11 prot_Q6Y1H2 [extracellular] + pmet_HMR_2349 [cytosol] => H2O [cytosol] + trans,cis-2,9-eicosadienoyl-CoA [cytosol] | several | - | HACD2 | -
(No2) | 0.00010288 prot_Q9BW60 [extracellular] + pmet_HMR_2347 [cytosol] => 3-oxo-9-cis-eicosenoyl-CoA [cytosol] + CO2 [cytosol] + CoA [cytosol] | several | - | ELOVL1 | -
(No3) | 0.00010288 prot_Q9GZR5 [extracellular] + pmet_HMR_2347 [cytosol] => 3-oxo-9-cis-eicosenoyl-CoA [cytosol] + CO2 [cytosol] + CoA [cytosol] | several | - | ELOVL4 | -
(No4) | 0.00010288 prot_Q9HB03 [extracellular] + pmet_HMR_2347 [cytosol] => 3-oxo-9-cis-eicosenoyl-CoA [cytosol] + CO2 [cytosol] + CoA [cytosol] | several | - | ELOVL3 | -
(No5) | 0.00010288 prot_A1L3X0 [extracellular] + pmet_HMR_2347 [cytosol] => 3-oxo-9-cis-eicosenoyl-CoA [cytosol] + CO2 [cytosol] + CoA [cytosol] | several | - | ELOVL7 | -
(No6) | 0.00010288 prot_Q9H5J4 [extracellular] + pmet_HMR_2347 [cytosol] => 3-oxo-9-cis-eicosenoyl-CoA [cytosol] + CO2 [cytosol] + CoA [cytosol] | several | - | ELOVL6 | -
(No7) | 0.00010288 prot_Q9NXB9 [extracellular] + pmet_HMR_2347 [cytosol] => 3-oxo-9-cis-eicosenoyl-CoA [cytosol] + CO2 [cytosol] + CoA [cytosol] | several | - | ELOVL2 | -
(arm) | (6Z,9Z)-octadecadienoyl-CoA + H+ + malonyl-CoA => pmet_HMR_2361 | cytosol | - | ELOVL5 or ELOVL1 or ELOVL4 or ELOVL3 or ELOVL7 or ELOVL6 or ELOVL2 | -
(No1) | 0.00010288 prot_Q9NYP7 [extracellular] + pmet_HMR_2361 [cytosol] => 3-oxo-eicosadienoyl-CoA [cytosol] + CO2 [cytosol] + CoA [cytosol] | several | - | ELOVL5 | -
(No1) | 3-oxo-eicosadienoyl-CoA [cytosol] + H+ [cytosol] + NADPH [cytosol] + 4.7893e-05 prot_Q53GQ0 [extracellular] => 3(S)-hydroxy-3-oxo-eicosadienoyl-CoA [cytosol] + NADP+ [cytosol] | several | - | HSD17B12 | -
(arm) | 3(S)-hydroxy-3-oxo-eicosadienoyl-CoA => pmet_HMR_2363 | cytosol | - | HACD3 or HIGD2A or HACD1 or HACD4 or HACD2 | -
(No1) | 6.6138e-11 prot_Q9P035 [extracellular] + pmet_HMR_2363 [cytosol] => H2O [cytosol] + trans,cis-2,8,11-eicosatrienoyl-CoA [cytosol] | several | - | HACD3 | -
(arm) | H+ + NADPH + trans,cis-2,8,11-eicosatrienoyl-CoA => pmet_HMR_2364 | cytosol | - | TECR or TECRL | -
(No1) | 0.0016244 prot_Q9NZ01 [extracellular] + pmet_HMR_2364 [cytosol] => (8Z,11Z)-eicosadienoyl-CoA [cytosol] + NADP+ [cytosol] | several | - | TECR | -
(No2) | 0.0016244 prot_Q5HYJ1 [extracellular] + pmet_HMR_2364 [cytosol] => (8Z,11Z)-eicosadienoyl-CoA [cytosol] + NADP+ [cytosol] | several | - | TECRL | -
(No2) | 6.6138e-11 prot_Q9BW72 [extracellular] + pmet_HMR_2363 [cytosol] => H2O [cytosol] + trans,cis-2,8,11-eicosatrienoyl-CoA [cytosol] | several | - | HIGD2A | -
(No3) | 6.6138e-11 prot_B0YJ81 [extracellular] + pmet_HMR_2363 [cytosol] => H2O [cytosol] + trans,cis-2,8,11-eicosatrienoyl-CoA [cytosol] | several | - | HACD1 | -
(No4) | 6.6138e-11 prot_Q5VWC8 [extracellular] + pmet_HMR_2363 [cytosol] => H2O [cytosol] + trans,cis-2,8,11-eicosatrienoyl-CoA [cytosol] | several | - | HACD4 | -
(No5) | 6.6138e-11 prot_Q6Y1H2 [extracellular] + pmet_HMR_2363 [cytosol] => H2O [cytosol] + trans,cis-2,8,11-eicosatrienoyl-CoA [cytosol] | several | - | HACD2 | -
(No2) | 0.00010288 prot_Q9BW60 [extracellular] + pmet_HMR_2361 [cytosol] => 3-oxo-eicosadienoyl-CoA [cytosol] + CO2 [cytosol] + CoA [cytosol] | several | - | ELOVL1 | -
(No3) | 0.00010288 prot_Q9GZR5 [extracellular] + pmet_HMR_2361 [cytosol] => 3-oxo-eicosadienoyl-CoA [cytosol] + CO2 [cytosol] + CoA [cytosol] | several | - | ELOVL4 | -
(No4) | 0.00010288 prot_Q9HB03 [extracellular] + pmet_HMR_2361 [cytosol] => 3-oxo-eicosadienoyl-CoA [cytosol] + CO2 [cytosol] + CoA [cytosol] | several | - | ELOVL3 | -
(No5) | 0.00010288 prot_A1L3X0 [extracellular] + pmet_HMR_2361 [cytosol] => 3-oxo-eicosadienoyl-CoA [cytosol] + CO2 [cytosol] + CoA [cytosol] | several | - | ELOVL7 | -
(No6) | 0.00010288 prot_Q9H5J4 [extracellular] + pmet_HMR_2361 [cytosol] => 3-oxo-eicosadienoyl-CoA [cytosol] + CO2 [cytosol] + CoA [cytosol] | several | - | ELOVL6 | -
(No7) | 0.00010288 prot_Q9NXB9 [extracellular] + pmet_HMR_2361 [cytosol] => 3-oxo-eicosadienoyl-CoA [cytosol] + CO2 [cytosol] + CoA [cytosol] | several | - | ELOVL2 | -